One subsystem of AGORA2 Actinomyces massiliensis 4401292, a genome-scale metabolic model of Actinomyces massiliensis 4401292, version 2.01: 35 reactions and 16 genes.

reaction | equation | compartment | EC | gene rule | PMID
CDP-glycerol polyglycerophosphate glycerophosphotransferase | N-Acetyl-beta-D-mannosaminyl-1,4-N-acetyl-D- glucosaminyldiphosphoundecaprenol + 45 CDPglycerol ⇌ 45 CMP + 45 H+ + Prenol-45n teichoic acid | cytosol | - | - | -
D-alanine-polyphosphoribitol ligase | 45 D-alanine + 45 ATP + Prenol-45n teichoic acid → 45 AMP + 45 H2O + 45 Diphosphate + Prenol-45n teichoic acid-alanine substituted | cytosol | - | - | -
Teichoic acid D-alanine substituted export | Peptidoglycan polymer (n-1 subunits) + Prenol-45n teichoic acid-alanine substituted ⇌ glycerol teichoic acid (n=45), linked, D-ala substituted + Undecaprenyl phosphate | cytosol | - | W5W_RS0106415 and unknown gene | -
UDP-N-acetylglucosamine:undecaprenylphosphate N-acetylglucosamine -1-phosphate transferase | UDP-N-acetyl-alpha-D-glucosamine(2-) + Undecaprenyl phosphate → UMP + Undecaprenyl diphospho N-acetyl-glucosamine | cytosol | 2.7.8.33 | W5W_RS0106560 | -
Minor teichoic acid synthesis (n=30) | H2O + 30 UDP-N-acetyl-D-galactosamine(2-) + 30 UDPglucose ⇌ minor teichoic acid (acetylgalactosamine glucose phosphate, n=30) + 30 UDP + 30 UMP | cytosol | - | - | -
phospho-N-acetylmuramoyl-pentapeptide-transferase (gamma-glutamate) | UDP-N-acetylmuramoyl-L-alanyl-gamma-D-glutamyl-L-lysyl-D-alanyl-D-alanine + Undecaprenyl phosphate → Undecaprenyl-diphospho-N-acetylmuramoyl-L-alanyl-gamma-D-glutamyl-L-lysyl-D-alanyl-D-alanine + UMP | cytosol | 2.7.8.13 | W5W_RS0108015 | -
UDP-N-acetylglucosamine-N-acetylmuramyl-(pentapeptide)pyrophosphoryl-undecaprenol N-acetylglucosamine transferase | Undecaprenyl-diphospho-N-acetylmuramoyl-L-alanyl-gamma-D-glutamyl-L-lysyl-D-alanyl-D-alanine + UDP-N-acetyl-alpha-D-glucosamine(2-) → H+ + Undecaprenyl-diphospho-N-acetylmuramoyl-(N-acetylglucosamine)-L-alanyl-gamma-D-glutamyl-L-lysyl-D-alanyl-D-alanine + UDP | cytosol | 2.4.1.227 | W5W_RS0108030 | -
glutamine synthetase (uaaGgla) | ATP + Ammonium + Undecaprenyl-diphospho-N-acetylmuramoyl-(N-acetylglucosamine)-L-alanyl-gamma-D-glutamyl-L-lysyl-D-alanyl-D-alanine → ADP + H+ + phosphate + Undecaprenyl-diphospho-N-acetylmuramoyl-(N-acetylglucosamine)-L-alanyl-D-isoglutaminyl-L-lysyl-D-alanyl-D-alanine | cytosol | 6.3.1.2 | W5W_RS0109100 or W5W_RS0109085 | -
phospho-N-acetylmuramoyl-pentapeptide-transferase (meso-2,6-diaminopimelate) | Undecaprenyl phosphate + UDP-N-acetylmuramoyl-L-alanyl-D-glutamyl-meso-2,6-diaminopimeloyl-D-alanyl-D-alanine → Undecaprenyl-diphospho-N-acetylmuramoyl-L-alanyl-D-glutamyl-meso-2,6-diaminopimeloyl-D-alanyl-D-alanine + UMP | cytosol | 2.7.8.13 | W5W_RS0108015 | -
UDP-N-acetylglucosamine-N-acetylmuramyl-(pentapeptide)pyrophosphoryl-undecaprenol N-acetylglucosamine transferase | UDP-N-acetyl-alpha-D-glucosamine(2-) + Undecaprenyl-diphospho-N-acetylmuramoyl-L-alanyl-D-glutamyl-meso-2,6-diaminopimeloyl-D-alanyl-D-alanine → H+ + Undecaprenyl-diphospho-N-acetylmuramoyl-(N-acetylglucosamine)-L-ala-D-glu-meso-2,6-diaminopimeloyl-D-ala-D-ala + UDP | cytosol | 2.4.1.227 | W5W_RS0108030 | -
glutamine synthetase (uaagmda) | ATP + Ammonium + Undecaprenyl-diphospho-N-acetylmuramoyl-(N-acetylglucosamine)-L-ala-D-glu-meso-2,6-diaminopimeloyl-D-ala-D-ala → ADP + H+ + phosphate + Undecaprenyl-diphospho-N-acetylmuramoyl-(N-acetylglucosamine)-L-alanyl-D-glutaminyl-meso-2,6-diaminopimeloyl-D-alanyl-D-alanine | cytosol | 6.3.1.2 | W5W_RS0109085 or W5W_RS0109100 | -
Peptidoglycan subunit synthesis | Peptidoglycan polymer (n-1 subunits) + H+ + Undecaprenyl-diphospho-N-acetylmuramoyl-(N-acetylglucosamine)-L-ala-D-glu-meso-2,6-diaminopimeloyl-D-ala-D-ala → Peptidoglycan polymer (n subunits) + CO2 + Undecaprenyl diphosphate | cytosol | - | W5W_RS0102690 or W5W_RS0100890 | -
undecaprenyl-diphosphatase | H2O + Undecaprenyl diphosphate → H+ + phosphate + Undecaprenyl phosphate | cytosol | 3.6.1.27 | W5W_RS0113245 | -
Teichoic acid glucose substituted export | Peptidoglycan polymer (n-1 subunits) + Prenol-45n teichoic acid-glucose substituted ⇌ glycerol teichoic acid (n=45), linked, glucose substituted + Undecaprenyl phosphate | cytosol | - | W5W_RS0106415 and unknown gene | -
Teichoic acid unsubstituted export | Peptidoglycan polymer (n-1 subunits) + Prenol-45n teichoic acid ⇌ glycerol teichoic acid (n=45), linked, unsubstituted + Undecaprenyl phosphate | cytosol | - | unknown gene and W5W_RS0106415 | -
Polyglycerol-phosphate alpha-glucosyltransferase | Prenol-45n teichoic acid + 45 UDPglucose ⇌ 45 H+ + Prenol-45n teichoic acid-glucose substituted + 45 UDP | cytosol | - | - | -
glucosamine-1-phosphate N-acetyltransferase | Acetyl-CoA + D-Glucosamine 1-phosphate → N-Acetyl-D-glucosamine 1-phosphate + CoA + H+ | cytosol | 2.3.1.157 | W5W_RS0111745 and W5W_RS0111745 | -
glutamine synthetase (uaaAgld) | ATP + Ammonium + Undecaprenyl-diphospho-N-acetylmuramoyl-(N-acetylglucosamine)-L-alanyl-D-glutamyl-L-lysyl-D-alanyl-D-alanine → ADP + H+ + phosphate + Undecaprenyl-diphospho-N-acetylmuramoyl-(N-acetylglucosamine)-L-alanyl-D-glutaminyl-L-lysyl-D-alanyl-D-alanine | cytosol | 6.3.1.2 | W5W_RS0109100 or W5W_RS0109085 | -
phosphoglucosamine mutase | D-Glucosamine 1-phosphate ⇌ D-Glucosamine 6-phosphate | cytosol | 5.4.2.10 | W5W_RS0106110 | -
DTDP-4-Dehydrorhamnose 3, 5-Epimerase | dTDP-4-dehydro-6-deoxy-alpha-D-glucose(2-) → dTDP-4-dehydro-6-deoxy-L-mannose(2-) | cytosol | 5.1.3.13 | W5W_RS0113055 | -
myristoyl-lipoteichoic acid synthesis (n=24), linked, N-acetylglucosamine substituted | Myristoyllipoteichoic acid (n=24), linked, unsubstituted + 24 UDP-N-acetyl-alpha-D-glucosamine(2-) ⇌ 24 H+ + Myristoyllipoteichoic acid (n=24), linked, N-acetyl-D-glucosamine + 24 UDP | cytosol | 2.7.8.- | W5W_RS0106560 | -
palmitoyl-lipoteichoic acid synthesis (n=24), linked, N-acetylglucosamine substituted | Palmitoyllipoteichoic acid (n=24), linked, unsubstituted + 24 UDP-N-acetyl-alpha-D-glucosamine(2-) ⇌ 24 H+ + Palmitoyllipoteichoic acid (n=24), linked, N-acetyl-D-glucosamine + 24 UDP | cytosol | 2.7.8.- | W5W_RS0106560 | -
stearoyl-lipoteichoic acid synthesis (n=24), linked, N-acetylglucosamine substituted | Stearoyllipoteichoic acid (n=24), linked, unsubstituted + 24 UDP-N-acetyl-alpha-D-glucosamine(2-) ⇌ 24 H+ + Stearoyllipoteichoic acid (n=24), linked, N-acetyl-D-glucosamine + 24 UDP | cytosol | 2.7.8.- | W5W_RS0106560 | -
anteisopentadecanoyl-lipoteichoic acid synthesis (n=24), linked, N-acetylglucosamine substituted | Anteisopentadecanoyllipoteichoic acid (n=24), linked, unsubstituted + 24 UDP-N-acetyl-alpha-D-glucosamine(2-) ⇌ Anteisopentadecanoyllipoteichoic acid (n=24), linked, N-acetyl-D-glucosamine + 24 H+ + 24 UDP | cytosol | 2.7.8.- | W5W_RS0106560 | -
anteisoheptadecanoyl-lipoteichoic acid synthesis (n=24), linked, N-acetylglucosamine substituted | Anteisoheptadecanoyllipoteichoic acid (n=24), linked, unsubstituted + 24 UDP-N-acetyl-alpha-D-glucosamine(2-) ⇌ Anteisoheptadecanoyllipoteichoic acid (n=24), linked, N-acetyl-D-glucosamine + 24 H+ + 24 UDP | cytosol | 2.7.8.- | W5W_RS0106560 | -
isotetradecanoyl-lipoteichoic acid synthesis (n=24), linked, N-acetylglucosamine substituted | Isotetradecanoyllipoteichoic acid (n=24), linked, unsubstituted + 24 UDP-N-acetyl-alpha-D-glucosamine(2-) ⇌ 24 H+ + Isotetradecanoyllipoteichoic acid (n=24), linked, N-acetyl-D-glucosamine + 24 UDP | cytosol | 2.7.8.- | W5W_RS0106560 | -
isopentadecanoyl-lipoteichoic acid synthesis (n=24), linked, N-acetylglucosamine substituted | Isopentadecanoyllipoteichoic acid (n=24), linked, unsubstituted + 24 UDP-N-acetyl-alpha-D-glucosamine(2-) ⇌ 24 H+ + Isopentadecanoyllipoteichoic acid (n=24), linked, N-acetyl-D-glucosamine + 24 UDP | cytosol | 2.7.8.- | W5W_RS0106560 | -
isohexadecanoyl-lipoteichoic acid synthesis (n=24), linked, N-acetylglucosamine substituted | Isohexadecanoyllipoteichoic acid (n=24), linked, unsubstituted + 24 UDP-N-acetyl-alpha-D-glucosamine(2-) ⇌ 24 H+ + Isohexadecanoyllipoteichoic acid (n=24), linked, N-acetyl-D-glucosamine + 24 UDP | cytosol | 2.7.8.- | W5W_RS0106560 | -
isoheptadecanoyl-lipoteichoic acid synthesis (n=24), linked, N-acetylglucosamine substituted | Isoheptadecanoyllipoteichoic acid (n=24), linked, unsubstituted + 24 UDP-N-acetyl-alpha-D-glucosamine(2-) ⇌ 24 H+ + Isoheptadecanoyllipoteichoic acid (n=24), linked, N-acetyl-D-glucosamine + 24 UDP | cytosol | 2.7.8.- | W5W_RS0106560 | -
UDP-N-acetylenolpyruvoylglucosamine reductase | H+ + NADPH + UDP-N-acetyl-3-O-(1-carboxyvinyl)-D-glucosamine → NADP+ + UDP-N-acetylmuramate | cytosol | 1.1.1.158 | W5W_RS0105585 | -
UDP-N-acetylmuramoyl-L-alanine synthetase | L-alanine + ATP + UDP-N-acetylmuramate → ADP + H+ + phosphate + UDP-N-acetylmuramoyl-L-alanine | cytosol | 6.3.2.8 | W5W_RS0108035 | -
UDP-N-acetylmuramoyl-L-alanyl-D-glutamate synthetase | ATP + D-Glutamate + UDP-N-acetylmuramoyl-L-alanine → ADP + H+ + phosphate + UDP-N-acetylmuramoyl-L-alanyl-D-glutamate | cytosol | 6.3.2.9 | W5W_RS0108020 | -
UDP-N-acetylmuramoyl-L-alanyl-D-glutamyl-meso-2,6-diaminopimelate synthetase | meso-2,6-Diaminoheptanedioate + ATP + UDP-N-acetylmuramoyl-L-alanyl-D-glutamate → ADP + H+ + phosphate + UDP-N-acetylmuramoyl-L-alanyl-D-gamma-glutamyl-meso-2,6-diaminopimelate | cytosol | 6.3.2.13 | - | -
UDP-N-acetylmuramoyl-L-alanyl-D-glutamyl-meso-2,6-diaminopimeloyl-D-alanyl-D-alanine synthetase | D-Alanyl-D-alanine + ATP + UDP-N-acetylmuramoyl-L-alanyl-D-gamma-glutamyl-meso-2,6-diaminopimelate → ADP + H+ + phosphate + UDP-N-acetylmuramoyl-L-alanyl-D-glutamyl-meso-2,6-diaminopimeloyl-D-alanyl-D-alanine | cytosol | 6.3.2.15 | - | -
Undecaprenyl diphosphate synthase | Farnesyl diphosphate + 8 Isopentenyl diphosphate → 8 Diphosphate + Undecaprenyl diphosphate | cytosol | 2.5.1.31 | W5W_RS0110750 | -

Genes: W5W_RS0106560, W5W_RS0111745, W5W_RS0109100, W5W_RS0109085, W5W_RS0108015, W5W_RS0102690, W5W_RS0100890, W5W_RS0106110, W5W_RS0113055, W5W_RS0106415, W5W_RS0108030, W5W_RS0108020, W5W_RS0108035, W5W_RS0105585, W5W_RS0113245, W5W_RS0110750

Subsystem: Cell wall biosynthesis